Cardiolipin Biosynthesis CL(8:0/12:0/i-14:0/i-17:0) (SMP0227388)

Organism: Homo sapiens
Category: Metabolite Pathway / Metabolic

Summary:
Cardiolipin (CL) is an important component of the inner mitochondrial membrane where it constitutes about 20% of the total lipid composition. It is essential for the optimal function of numerous enzymes that are involved in mitochondrial energy metabolism (Wikipedia). Cardiolipin biosynthesis occurs mainly in the mitochondria, but there also exists an alternative synthesis route for CDP-diacylglycerol that takes place in the endoplasmic reticulum. This second route may supplement this pathway. All membrane-localized enzymes are coloured dark green in the image. First, dihydroxyacetone phosphate (or glycerone phosphate) from glycolysis is used by the cytosolic enzyme glycerol-3-phosphate dehydrogenase [NAD(+)] to synthesize sn-glycerol 3-phosphate. Second, the mitochondrial outer membrane enzyme glycerol-3-phosphate acyltransferase esterifies an acyl-group to the sn-1 position of sn-glycerol 3-phosphate to form 1-acyl-sn-glycerol 3-phosphate (lysophosphatidic acid or LPA). Third, the enzyme 1-acyl-sn-glycerol-3-phosphate acyltransferase converts LPA into phosphatidic acid (PA or 1,2-diacyl-sn-glycerol 3-phosphate) by esterifying an acyl-group to the sn-2 position of the glycerol backbone. PA is then transferred to the inner mitochondrial membrane to continue cardiolipin synthesis. Fourth, magnesium-dependent phosphatidate cytidylyltransferase catalyzes the conversion of PA into CDP-diacylglycerol. Fifth, CDP-diacylglycerol--glycerol-3-phosphate 3-phosphatidyltransferase synthesizes phosphatidylglycerophosphate (PGP). Sixth, phosphatidylglycerophosphatase and protein-tyrosine phosphatase dephosphorylates PGP to form phosphatidylglycerol (PG). Last, cardiolipin synthase catalyzes the synthesis of cardiolipin by transferring a phosphatidyl group from a second CDP-diacylglycerol to PG. It requires a divalent metal cation cofactor.

Reactions among these elements:
1. Dihydroxyacetone phosphate + NADH => Glycerol 3-phosphate + NAD; catalyst: Glycerol-3-phosphate dehydrogenase [NAD(+)], cytoplasmic (GPD1)
2. Octanoyl-CoA + Glycerol 3-phosphate => Coenzyme A + LysoPA(8:0/0:0); catalyst: Glycerol-3-phosphate acyltransferase (GPAM)
3. LysoPA(8:0/0:0) + Lauroyl-CoA => Coenzyme A + PA(8:0/12:0); catalyst: 1-Acyl-sn-glycerol-3-phosphate acyltransferase epsilon

Proteins:
Glycerol-3-phosphate dehydrogenase [NAD(+)], cytoplasmic (GPD1, P21695); 1-Acyl-sn-glycerol-3-phosphate acyltransferase epsilon (AGPAT5, Q9NUQ2); Phosphatidate cytidylyltransferase 2 (CDS2, O95674); CDP-diacylglycerol--glycerol-3-phosphate 3-phosphatidyltransferase, mitochondrial (PGS1, Q32NB8); Phosphatidylglycerophosphatase and protein-tyrosine phosphatase 1 (PTPMT1, Q8WUK0); Cardiolipin synthase (CRLS1, Q9UJA2); Glycerol-3-phosphate acyltransferase

Genes in the diagram:
GPAM

Metabolites:
CDP-DG(i-14:0/i-17:0); Coenzyme A; Cytidine monophosphate; Cytidine triphosphate; Dihydroxyacetone phosphate; Glycerol 3-phosphate; Hydrogen Ion; Lauroyl-CoA; LysoPA(8:0/0:0); NAD; NADH; Octanoyl-CoA; PA(8:0/12:0); PG(16:0/16:0); Phosphate; Pyrophosphate; Water

References:
PMID 16678169, PMID 21173190, PMID 22409430, PMID 16460752, PMID 24549054, PMID 7772607, PMID 14702039, PMID 17974005